Primary bile acid biosynthesis in Ruminococcus gauvreauii
Subsystem of 438033.10 (emmamglass/ProbioticsAndWomensHealth), a genome-scale metabolic model of Ruminococcus gauvreauii. It holds 4 reactions and 1 gene.
The model file names no subsystems; reactions are grouped by the subsystem or pathway that their identifiers have in BiGG, VMH, KEGG or MetaCyc, so a group may be only a fragment of its pathway.
Gene identifiers with a prefix, such as sro:Sros_5941, appear to be sequence matches in KEGG and can belong to other species.

1. Glycochenodeoxycholate amidohydrolase (rxn02795_c), EC 3.5.1.24
   Glycochenodeoxycholate + H2O <-> Chenodiol + Glycine  (cytosol)
   Genes: sro:Sros_5941

2. Glycocholate amidohydrolase (rxn04068_c), EC 3.5.1.24
   Glycocholate + H2O <-> Cholate + Glycine  (cytosol)
   Genes: sro:Sros_5941

3. Taurocholate amidohydrolase (rxn02015_c), EC 3.5.1.24
   Taurocholate + H2O <-> Taurine + Cholate  (cytosol)
   Genes: sro:Sros_5941

4. chenodeoxycholoyltaurine amidohydrolase (rxn02796_c), EC 3.5.1.24, 3.5.1.74
   Taurochenodeoxycholate + H2O <-> Taurine + Chenodiol  (cytosol)
   Genes: sro:Sros_5941